One subsystem of 1382926.3 (emmamglass/Bacterial_Pathogens_GENRE_Database), a genome-scale metabolic model of Helicobacter pylori oki828: 19 reactions and 15 genes.
The model file names no subsystems; reactions are grouped by the subsystem or pathway that their identifiers have in BiGG, VMH, KEGG or MetaCyc, so a group may be only a fragment of its pathway.
Identifiers like hdi:HDIA_0807 are KEGG genes, often of other species, which seem to stand in for this genome's matching genes.

1. Proline Racemase, EC 5.1.1.4
   L-Proline => D-Proline  (cytosol)
   Genes: hdi:HDIA_0807

2. Creatinine iminohydrolase, EC 3.5.4.1, 3.5.4.21
   Creatinine + H2O + H+ <=> N-Methylhydantoin + NH3  (cytosol)
   Genes: loki:Lokiarch_40350

3. N-Methylimidazolidine-2,4-dione amidohydrolase (ATP-hydrolysing), EC 3.5.2.14
   2 H2O + ATP + N-Methylhydantoin => N-Carbamoylsarcosine + ADP + Phosphate + 2 H+  (cytosol)
   Genes: hpy:HP0695 or bts:Btus_1120

4. ARGINASE-RXN, EC 3.5.3.1
   L-Arginine + H2O <=> Ornithine + Urea  (cytosol)
   Genes: hpyh:HPOKI828_07720

5. L-proline:(acceptor) oxidoreductase, EC 1.5.99.8
   L-Proline + A <=> 1-Pyrroline-5-carboxylate + AH2  (cytosol)
   Genes: hpyg:HPOKI673_00325

6. 1-pyrroline-5-carboxylate reductase, EC 1.5.1.2
   NADP + L-Proline <=> NADPH + 2 H+ + 1-Pyrroline-5-carboxylate  (cytosol)
   Genes: hpyh:HPOKI828_05770

7. 1-pyrroline-5-carboxylate reductase, EC 1.5.1.2
   NAD + L-Proline <=> NADH + 2 H+ + 1-Pyrroline-5-carboxylate  (cytosol)
   Genes: hpyh:HPOKI828_05770

8. L-Glutamate 5-semialdehyde:NAD+ oxidoreductase, EC 1.2.1.88, 1.5.1.12
   L-Glutamate5-semialdehyde + H2O + NAD <=> NADH + L-Glutamate + 2 H+  (cytosol)
   Genes: hpyg:HPOKI673_00325

9. L-erythro-4-Hydroxyglutamate:2-oxoglutarate aminotransferase, EC 2.6.1.1, 2.6.1.23
   2-Oxoglutarate + (2S,4R)-2-amino-4-hydroxypentanedioate <=> (2R)-2-hydroxy-4-oxopentanedioate + L-Glutamate  (cytosol)
   Genes: hpye:HPOKI154_03425

10. Amino-Acid N-Acetyltransferase, EC 2.3.1.1
   Acetyl-CoA + L-Glutamate => N-Acetyl-L-glutamate + CoA + H+  (cytosol)
   Genes: hya:HY04AAS1_1095

11. L-erythro-4-Hydroxyglutamate:NAD+ oxidoreductase, EC 1.5.1.12, 1.5.99.8
   4-Hydroxy-L-glutamate + NADH + 2 H+ <=> L-4-Hydroxyglutamatesemialdehyde + H2O + NAD  (cytosol)
   Genes: hpyg:HPOKI673_00325

12. 4-Guanidinobutanamide amidohydrolase, EC 3.5.1.4
   4-Guanidinobutanamide + H2O => 4-Guanidinobutanoate + NH3  (cytosol)
   Genes: vei:Veis_0353 or hpys:HPSA20_0327

13. carboxyspermidine carboxy-lyase (spermidine-forming), EC 4.1.1.-, 4.1.1.96
   (2S)-2-amino-5-[(3-aminopropyl)amino]pentanoate + H+ => Spermidine + CO2  (cytosol)
   Genes: hpyh:HPOKI828_07950

14. carboxynorspermidine carboxy-lyase (norspermidine-forming), EC 4.1.1.-, 4.1.1.96
   (2S)-2-amino-4-[(3-aminopropyl)amino]butanoate + H+ => Bis(3-aminopropyl)amine + CO2  (cytosol)
   Genes: hpyh:HPOKI828_07950

15. HPROa, EC 1.5.1.2
   trans-4-Hydroxy-L-proline + NAD <=> NADH + 2 H+ + 3-Hydroxy-L-1-pyrroline-5-carboxylate  (cytosol)
   Genes: hpyh:HPOKI828_05770

16. L-hydroxyproline dehydrogenase (NADP), EC 1.5.1.2
   NADP + trans-4-Hydroxy-L-proline <=> NADPH + 2 H+ + 3-Hydroxy-L-1-pyrroline-5-carboxylate  (cytosol)
   Genes: hpyh:HPOKI828_05770

17. ARGDC, EC 4.1.1.19
   L-Arginine + H+ <=> CO2 + Agmatine  (cytosol)
   Genes: hpf:HPF30_0355

18. AGMATINE-DEIMINASE-RXN, EC 3.5.3.12
   Agmatine + H2O => NH3 + N-Carbamoylputrescine  (cytosol)
   Genes: hpyh:HPOKI828_07800

19. N-Carbamoylputrescine amidohydrolase, EC 3.5.1.53
   N-Carbamoylputrescine + H2O + 2 H+ => Putrescine + CO2 + NH3  (cytosol)
   Genes: hpyh:HPOKI828_03830

Genes: hdi:HDIA_0807, loki:Lokiarch_40350, hpyh:HPOKI828_07720, hpyg:HPOKI673_00325, hpye:HPOKI154_03425, hpyh:HPOKI828_03830, hpyh:HPOKI828_07800, hpy:HP0695, bts:Btus_1120, vei:Veis_0353, hpys:HPSA20_0327, hpyh:HPOKI828_07950, hpyh:HPOKI828_05770, hya:HY04AAS1_1095, hpf:HPF30_0355

Subsystem: Arginine and proline metabolism